P2_E7 (Mvgnu/glyclact): genome-scale metabolic model of an organism or community that the file does not name
File P2_E7.xml in the GitHub repository Mvgnu/glyclact.

The model has 2902 reactions, 1938 metabolites and 875 genes. Metabolites by compartment: cytosol 1088, periplasm 434, extracellular space 416.
The model file names no subsystems; reactions are grouped by the subsystem or pathway that their identifiers have in BiGG, VMH, KEGG or MetaCyc, so a group may be only a fragment of its pathway.

Subsystems (reactions, genes):
- Reactions with no subsystem: 431, 18
- Transport, Inner Membrane: 284, 61
- Transport, Outer Membrane Porin: 273, 7
- Alternate Carbon Metabolism: 139, 81
- Transport: 127, 57
- Cofactor and Prosthetic Group Biosynthesis: 123, 110
- Nucleotide Salvage Pathway: 118, 66
- Glycerophospholipid metabolism: 104, 18
- Transport, Outer Membrane: 76, 23
- Inorganic Ion Transport and Metabolism: 70, 35
- Membrane Lipid Metabolism: 42, 16
- Cell Envelope Biosynthesis: 41, 26
- Nucleotide Metabolism: 35, 9
- Murein Recycling: 33, 20
- Arginine and proline metabolism: 33, 34
- Amino Acid Metabolism: 33, 9
- Transport, extracellular: 31, 21
- PHAs Metabolism: 29, 1
- Cholesterol degradation: 29, 2
- Purine and Pyrimidine Biosynthesis: 28, 26
- Oxidative Phosphorylation: 28, 35
- Valine, leucine, and isoleucine metabolism: 24, 17
- Methionine Metabolism: 24, 22
- Glycolysis / Gluconeogenesis: 23, 27
- Tyrosine, Tryptophan, and Phenylalanine Metabolism: 23, 31
- Cofactor and Prosthetic Group Metabolism: 22, 25
- Exchange and demand reactions: 20, 0
- Cysteine Metabolism: 18, 26
- Threonine and Lysine Metabolism: 18, 19
- Transport, ABC system: 17, 4
- Butanoate metabolism: 17, 19
- Transport, solvent extrusion: 17, 7
- Citric Acid Cycle: 15, 15
- Histidine metabolism: 15, 17
- Folate Metabolism: 14, 18
- Pentose phosphate pathway: 14, 13
- Pyruvate metabolism: 13, 8
- Alternate Carbon and Nitrogen source, Dipeptide Metabolism: 13, 1
- Aromatic Compound degradation: 13, 3
- Lipid Metabolism: 12, 5
- Murein Biosynthesis: 12, 10
- Amino acids and related molecules: 12, 8
- Glycine and Serine Metabolism: 11, 13
- Lipids: 11, 12
- ATP-driven transport: 11, 4
- Nitrogen metabolism: 10, 6
- Lysine metabolism: 10, 6
- Xenobiotic tolerance: 10, 5
- Purine metabolism: 9, 6
- Alanine and Aspartate Metabolism: 9, 13
- Valine, leucine and isoleucine degradation: 9, 13
- Central Metabolism: 8, 10
- Aromatic Compounds Degradation, B Ketoadipate pathway: 8, 2
- Propanoate metabolism: 8, 8
- Metabolite Repair: 8, 2
- Lysine biosynthesis: 7, 2
- Methylglyoxal Metabolism: 7, 12
- Fatty Acid Metabolism: 7, 0
- Starch and sucrose metabolism: 7, 4
- Glutamate metabolism: 7, 8
- Anaplerotic Reactions: 7, 8
- 4 hydroxyphenylacetate catabolism: 6, 1
- Nucleotides and nucleic acids: 6, 3
- Selenoamino acid metabolism: 6, 3
- Iron uptake and metabolism: 6, 5
- Folate biosynthesis: 6, 5
- NAD Metabolism: 6, 7
- Energy Production and Conversion: 5, 4
- Fatty Acid Degradation: 5, 3
- Vitamins and Cofactor Biosynthesis: 5, 3
- Nucleotides: 5, 4
- Transport of unknown mechanism: 5, 1
- Glycine, serine and threonine metabolism: 5, 4
- Pyrimidine catabolism: 5, 1
- Pyrimidine metabolism: 5, 4
- Heavy Metal Tolerance: 5, 4
- Fructose and mannose metabolism: 5, 4
- Alternate Carbon and Nitrogen source, Amines and Polyamines Metabolism: 5, 2
- Energy Metabolism: 5, 6
- Tyrosine metabolism: 4, 3
- Aromatic Acid Breakdown: 4, 3
- Other Amino Acid Metabolism: 4, 3
- Redox Metabolism: 4, 3
- Tryptophan metabolism: 4, 7
- Carbohydrates and related molecules: 4, 2
- Glyoxylate Metabolism: 4, 1
- Sterol Biosynthesis: 4, 3
- Fatty acid synthesis: 4, 11
- Xylan Metabolism: 4, 1
- Phenylalanine metabolism: 4, 7
- Alternate Carbon, Ascorbate and Aldarate Metabolism: 3, 1
- penicillin breakdown: 3, 1
- Riboflavin metabolism: 3, 5
- Phosphonate and phosphinate metabolism: 3, 1
- TCA cycle: 3, 3
- Sulfur metabolism: 3, 5
- Phenylalanine, tyrosine and tryptophan biosynthesis: 3, 3
- Pentose and glucuronate interconversions: 3, 2
- Cell Envelope Biosynthesis, Cellulose Metabolism: 3, 1
- Lysine degradation: 3, 2
- Galactose metabolism: 3, 1
- Glyoxylate and dicarboxylate metabolism: 3, 2
- One carbon pool by folate: 3, 3
- Phosphate and sulfur: 3, 2
- Alternate Carbon source: 3, 0
- Mannan Metabolism: 3, 1
- Phosphonate and phosphate metabolism: 3, 2
- Alternate Carbon: 2, 1
- Glycolysis: 2, 1
- Pantothenate and CoA biosynthesis: 2, 2
- Benzoate degradation: 2, 1
- Purine metabolism (De novo): 2, 1
- Glycerolipid metabolism: 2, 7
- Vitamin B12 and protoheme metabolism: 2, 2
- Nicotinate and nicotinamide metabolism: 2, 2
- ROS Detoxification: 2, 5
- Membrane bioenergetics: 2, 2
- Phenylacetyl-CoA pathway: 2, 4
- Inositol Metabolism: 2, 4
- Polyprenyl Metabolism: 2, 1
- Membrane Metabolism: 2, 2
- Glucan Metabolism: 2, 2
- Carbohydrate Metabolism: 2, 2
- Glutathione metabolism: 2, 3
- Stickland Reaction: 2, 1
- Respiratory chain: 2, 2
- Biomass and maintenance functions: 2, 2
- PEP-dependent transporter: 2, 0
- Thiamine metabolism: 2, 2
- Ubiquinone and other terpenoid-quinone biosynthesis: 1, 1
- Urea cycle and metabolism of amino groups: 1, 3
- Cofactor and Prosthetic Group Biosynthesis, Thiamine Metabolism: 1, 0
- PHB byosynthesis: 1, 2
- Aminosugars metabolism: 1, 0
- Alternate Carbon, Butanediol Metabolism: 1, 1
- aminophosphonate metabolism: 1, 0
- Coenzymes and prosthetic groups: 1, 1
- IMP Biosynthesis: 1, 2
- Alanine, aspartate and glutamate metabolism: 1, 1
- Sulfite metabolism: 1, 1
- Fatty acid activation: 1, 0
- Methane metabolism: 1, 2
- Amino acid metabolism: Alanine, Aspartate and Glutamate metabolism: 1, 1
- Cholesterol metabolism: 1, 2
- Terpenoid backbone biosynthesis: 1, 1
- Aromatic Compounds Degradation, Toluene Pathway: 1, 0
- Inorganic polyphosphates metabolism: 1, 1
- Fatty acid elongation: 1, 6
- L-alpha-aminoadipic acid (L-AAA) biosynthesis: 1, 1
- Laminarine Metabolism: 1, 1
- Cofactor and Prosthetic Group Biosynthesis, Terpenoid backbone biosynthesis: 1, 0
- Cysteine and methionine metabolism: 1, 0
- 1 2 Propanediol Catabolism: 1, 1
- Secondary transporters: 1, 1
- beta-Alanine metabolism: 1, 1
- Other: 1, 0
- Nitrite metabolism: 1, 1
- Porphyrin and chlorophyll metabolism: 1, 1
- Aromatic Compounds Degradation, Phenylacetyl CoA Catabolom: 1, 0
- Pyruvate metabolism/TCA Reactions: 1, 1
- Aromatic Compounds Degradation, Homogentisate pathway: 1, 0
- CoA Biosynthesis: 1, 1
- Vitamin B6 metabolism: 1, 1
- Pyridoxine Metabolism: 1, 1
- superoxide radicals degradation: 1, 0
- Aminosugar metabolism: 1, 0
- Cell Wall/Membrane/Envelope Metabolism: 1, 1
- UREA CYCLE: 1, 7
- Channel-type facilitator: 1, 2

Biomass reaction Biomass reaction: 0.000223 10-Formyltetrahydrofolate + 0.513689 L-Alanine + 0.000223 S-Adenosyl-L-methionine + 0.295792 L-Arginine + 0.241055 L-Asparagine + 0.241055 L-Aspartate + 54.1248 ATP + 0.005205 Calcium + 0.005205 Chloride + 0.000576 Coenzyme A + 0.0001 Co2+ + 0.133508 CTP + 0.000709 Copper + 0.09158 L-Cysteine + 0.026166 DATP + 0.027017 DCTP + 0.027017 DGTP + 0.026166 DTTP + 0.000223 Flavin adenine dinucleotide oxidized + 0.006715 Fe2+ + 0.007808 Iron (Fe3+) + 0.26316 L-Glutamine + 0.26316 L-Glutamate + 0.612638 Glycine + 0.215096 GTP + 48.6015 H2O + 0.094738 L-Histidine + 0.290529 L-Isoleucine + 0.195193 Potassium + 0.450531 L-Leucine + 0.343161 L-Lysine + 0.153686 L-Methionine + 0.008675 Magnesium + 0.000223 5,10-Methylenetetrahydrofolate + 0.000691 Manganese + 0.0001 Menaquinol 8 + 0.001831 Nicotinamide adenine dinucleotide + 0.000447 Nicotinamide adenine dinucleotide phosphate + 0.185265 L-Phenylalanine + 0.221055 L-Proline + 0.000223 Pyridoxal 5'-phosphate + 0.000223 Riboflavin C17H20N4O6 + 0.215792 L-Serine + 0.004338 Sulfate + 0.000223 5,6,7,8-Tetrahydrofolate + 0.000223 Thiamine diphosphate + 0.253687 L-Threonine + 0.056843 L-Tryptophan + 0.137896 L-Tyrosine + 0.1 Undecaprenyl-diphospho-N-acetylmuramoyl-(N-acetylglucosamine)-L-ala-D-glu-meso-2,6-diaminopimeloyl-D-ala-D-ala + 0.144104 UTP + 0.423162 L-Valine + 0.000341 Zinc => 53.95 ADP + 53.95 H+ + 53.9457 Phosphate + 0.773903 Diphosphate